One subsystem of KBase model GCF_000018205.1, a genome-scale metabolic model of Rickettsia akari str. Hartford: 21 reactions and 14 genes.
The model file names no subsystems; reactions are grouped by the subsystem or pathway that their identifiers have in BiGG, VMH, KEGG or MetaCyc, so a group may be only a fragment of its pathway.

reaction | equation | compartment | EC | gene rule | PMID
ATP:CMP phosphotransferase | ATP + CMP + H+ <=> ADP + CDP | cytosol | 2.7.4.14, 2.7.4.25 | A1C_RS03800 | -
2'-Deoxycytidine diphosphate:oxidized-thioredoxin 2'-oxidoreductase | CDP + trdrd => H2O + dCDP + trdox | cytosol | 1.17.4.1 | A1C_RS03140 or A1C_RS03135 | -
ATP:dCDP phosphotransferase | ATP + dCDP <=> ADP + dCTP | cytosol | 2.7.4.6 | A1C_RS00410 | -
dCTP aminohydrolase | H2O + H+ + dCTP => NH3 + dUTP | cytosol | 3.5.4.13 | A1C_RS00490 | -
ATP:dUDP phosphotransferase | ATP + dUDP <=> ADP + dUTP | cytosol | 2.7.4.6 | A1C_RS00410 | -
dUTP nucleotidohydrolase | H2O + dUTP => PPi + 2 H+ + dUMP | cytosol | 3.6.1.19, 3.6.1.23 | A1C_RS02675 | -
5,10-methylenetetrahydrofolate,NADPH:dUMP C-methyltransferase | 5-10-Methylenetetrahydrofolate + dUMP + FADH2 => FAD + H+ + Tetrahydrofolate + dTMP | cytosol | 2.1.1.148 | - | -
ATP:dTMP phosphotransferase | ATP + H+ + dTMP <=> ADP + dTDP | cytosol | 2.7.4.12, 2.7.4.13, 2.7.4.9 | A1C_RS04785 | -
ATP:dTDP phosphotransferase | ATP + dTDP <=> ADP + TTP | cytosol | 2.7.4.6 | A1C_RS00410 | -
ATP:dCMP phosphotransferase | ATP + H+ + dCMP <=> ADP + dCDP | cytosol | 2.7.4.14, 2.7.4.25 | A1C_RS03800 | -
NADPH:oxidized-thioredoxin oxidoreductase | NADPH + H+ + trdox <=> NADP + trdrd | cytosol | 1.6.4.5, 1.8.1.9 | A1C_RS03000 and A1C_RS03125 | -
2'-Deoxyuridine 5'-diphosphate:oxidized-thioredoxin 2'-oxidoreductase | UDP + trdrd => H2O + dUDP + trdox | cytosol | 1.17.4.1 | A1C_RS03140 or A1C_RS03135 | -
ATP:CDP phosphotransferase | ATP + CDP <=> ADP + CTP | cytosol | 2.7.4.6 | A1C_RS00410 | -
CTP aminohydrolase | H2O + CTP + H+ => NH3 + UTP | cytosol | 3.5.4.13 | A1C_RS00490 | -
ATP:UDP phosphotransferase | ATP + UDP <=> ADP + UTP | cytosol | 2.7.4.6 | A1C_RS00410 | -
ITP:cytidine 5'-phosphotransferase | ITP + Cytidine <=> CMP + H+ + IDP | cytosol | 2.7.1.48 | A1C_RS03800 | -
uracil hydro-lyase (adding D-ribose 5-phosphate;pseudouridine-5'-phosphate-forming) | Uracil + ribose-5-phosphate => H2O + Pseudouridine 5'-phosphate | cytosol | 3.2.-.-, 4.2.1.70 | (A1C_RS03220 and A1C_RS05940) or (A1C_RS03595 and A1C_RS05855 and A1C_RS01695) | -
(S)-Dihydroorotate amidohydrolase | H+ + N-Carbamoyl-L-aspartate => H2O + S-Dihydroorotate | cytosol | 3.5.2.3 | - | -
(S)-dihydroorotate:fumarate oxidoreductase | O2 + S-Dihydroorotate => H2O2 + Orotate | cytosol | 1.3.3.1, 1.3.98.1 | - | -
Orotidine-5'-phosphate:diphosphate phospho-alpha-D-ribosyl-transferase | PRPP + Orotate => PPi + H+ + Orotidylic acid | cytosol | 2.4.2.10 | - | -
orotidine-5'-phosphate carboxy-lyase (UMP-forming) | H+ + Orotidylic acid => CO2 + UMP | cytosol | 4.1.1.23 | - | -

Subsystem: Pyrimidine metabolism